One subsystem of tarmodelcandida_based on seq (hongzhonglu/AlphaGEM), a genome-scale metabolic model of an organism or community that the file does not name: 21 reactions and 16 genes.

reaction | equation | compartment | EC | gene rule | PMID
5'-nucleotidase (CMP) | CMP + H2O -> cytidine + phosphate | cytosol | 3.1.3.- | Q5AK98 | 11934891, 23670538
5'-nucleotidase (UMP) | H2O + UMP -> phosphate + uridine | cytosol | 3.1.3.- | Q5AK98 | 11934891, 23670538
NAD diphosphatase | H2O + NAD -> AMP + 2 H+ + NMN | compartment p | 3.6.1.22 | A0A1D8PPW7 | -
NAD kinase | ATP + NAD -> ADP + H+ + NADP(+) | cytosol | 2.7.1.23, 2.7.1.86 | A0A1D8PKE0 | 15978040
NAD kinase | ATP + NAD -> ADP + H+ + NADP(+) | mitochondrion | 2.7.1.23, 2.7.1.86 | A0A1D8PKE0 or Q5ADP1 | 15978040
NAD nucleosidase nuclear | H2O + NAD -> ADP-ribose + H+ + nicotinamide | nucleus | 3.5.1.- | Q5AQ47 or Q5A1W9 or Q5A985 | 17482543
NAD synthase | ATP + deamido-NAD(+) + H2O + L-glutamine <-> AMP + diphosphate + H+ + L-glutamate + NAD | nucleus | 6.3.5.1 | Q5ALW6 | 12771147
NADH kinase | ATP + NADH -> ADP + H+ + NADPH | cytosol | 2.7.1.23, 2.7.1.86 | A0A1D8PKE0 | 15978040
NADH kinase mitochondrial | ATP + NADH -> ADP + H+ + NADPH | mitochondrion | 2.7.1.23, 2.7.1.86 | A0A1D8PKE0 or Q5ADP1 | 15978040
NAPRtase | ATP + H+ + nicotinate + PRPP -> ADP + diphosphate + nicotinic acid D-ribonucleotide + phosphate | mitochondrion | 6.3.4.21 | A0A1D8PRI0 | -
nicotinamide-nucleotide adenylyltransferase | ATP + H+ + NMN -> diphosphate + NAD | nucleus | 2.7.7.1, 2.7.7.18 | A0A1D8PRN2 | 15078171
nicotinate-nucleotide diphosphorylase (carboxylating) | 2 H+ + PRPP + quinolinate -> CO2 + diphosphate + nicotinic acid D-ribonucleotide | cytosol | 2.4.2.19 | A0A1D8PE45 | -
nicotinate-nucleotide adenylyltransferase | ATP + H+ + nicotinic acid D-ribonucleotide -> deamido-NAD(+) + diphosphate | cytosol | 2.7.7.1, 2.7.7.18 | A0A1D8PRN2 | 15078171
NAD synthase | ATP + deamido-NAD(+) + H2O + L-glutamine -> AMP + diphosphate + H+ + L-glutamate + NAD | cytosol | 6.3.5.1 | Q5ALW6 | 12771147
nicotinate-nucleotide diphosphorylase (carboxylating) | 2 H+ + PRPP + quinolinate -> CO2 + diphosphate + nicotinic acid D-ribonucleotide | mitochondrion | 2.4.2.19 | A0A1D8PE45 | -
purine-nucleoside phosphorylase | nicotinamide riboside + phosphate -> alpha-D-ribose 1-phosphate(2-) + H+ + nicotinamide | cytosol | 2.4.2.1, 2.4.2.28, 3.2.2.3 | A0A1D8PJL8 | 17482543
nicotinamidase | H2O + nicotinamide -> ammonium + nicotinate | cytosol | 3.5.1.19 | A0A1D8PRE2 | -
NAPRtase | ATP + H+ + nicotinate + PRPP -> ADP + diphosphate + nicotinic acid D-ribonucleotide + phosphate | cytosol | 6.3.4.21 | A0A1D8PRI0 | -
nicotinamide N-methyltransferase | nicotinamide + S-adenosyl-L-methionine -> 1-methylnicotinamide + S-adenosyl-L-homocysteine | cytosol | 2.1.1.- | Q5A013 | 12736687
ribosylnicotinamide kinase | ATP + nicotinamide riboside -> ADP + H+ + NMN | cytosol | 2.7.1.173, 2.7.1.22 | A0A1D8PSP6 | 15137942
nicotinamide-nucleotide adenylyltransferase | ATP + H+ + NMN -> diphosphate + NAD | cytosol | 2.7.7.1, 2.7.7.18 | Q5AL24 or A0A1D8PRN2 | 15078171

Genes: Q5AK98, A0A1D8PPW7, A0A1D8PKE0, Q5ADP1, Q5AQ47, Q5A1W9, Q5A985, Q5ALW6, A0A1D8PRI0, A0A1D8PRE2, Q5A013, Q5AL24, A0A1D8PRN2, A0A1D8PE45, A0A1D8PJL8, A0A1D8PSP6

Subsystem: Nicotinate and nicotinamide metabolism